One subsystem of Gut microbiome atlas model msp_1327, a genome-scale metabolic model of Peptostreptococcus stomatis (metagenomic species pangenome msp_1327): 8 reactions.
The model file names no subsystems; reactions are grouped by the subsystem or pathway that their identifiers have in BiGG, VMH, KEGG or MetaCyc, so a group may be only a fragment of its pathway.

1. UDPglucuronate 4-epimerase, EC 5.1.3.6
   UDPglucuronate <=> UDPgalacturonate  (cytosol)

2. Maltose:orthophosphate 1-beta-D-glucosyltransferase, EC 2.4.1.8
   Phosphate + H+ + Maltose <=> D-Glucose + beta-D-Glucose 1-phosphate  (cytosol)

3. Amylomaltase (maltotriose), EC 2.4.1.25
   Maltose + Amylotriose <=> D-Glucose + Maltotetraose  (cytosol)

4. Amylomaltase (maltotetraose), EC 2.4.1.25
   Maltose + Maltotetraose <=> D-Glucose + Maltopentaose  (cytosol)

5. Amylomaltase (maltopentaose), EC 2.4.1.25
   Maltose + Maltopentaose <=> D-Glucose + Maltohexaose  (cytosol)

6. beta-D-Glucose 1-phosphate 1,6-phosphomutase, EC 5.4.2.6
   beta-D-Glucose 1-phosphate <=> beta-D-Glucose 6-phosphate  (cytosol)

7. 1,4-alpha-D-Glucan:orthophosphate alpha-D-glucosyltransferase, EC 2.4.1.1
   Phosphate + H+ + Starch <=> Glucose-1-phosphate + Amylose  (cytosol)

8. ATP:alpha-D-glucose-1-phosphate adenyltransferase, EC 2.7.7.27
   ATP + Glucose-1-phosphate <=> PPi + ADPglucose  (cytosol)

Subsystem: Starch and sucrose metabolism